One subsystem of Path2Models BMID000000141684, a genome-scale metabolic model of Agrobacterium vitis (strain S4 / ATCC BAA-846): 4 reactions and 5 genes.
The model assigns no subsystems; reactions are grouped by the KEGG pathway of their KEGG reaction, so a group may be only a fragment of its pathway. Arrows are two-way because the pipeline did not curate directions.

1. (S)-3-hydroxyacyl-CoA:NAD+ oxidoreductase, EC 1.1.1.157, 1.1.1.35
   H(+) + NADH(2-) + 3-oxoadipyl-CoA(5-) <-> 3-hydroxyadipyl-CoA + NAD(+)  (intracellular)
   Genes: Avi_4015 or Avi_0597 or MetaCyc_GH2Y_3014_MONOMER

2. (3S)-3-hydroxyacyl-CoA hydro-lyase, EC 4.2.1.17
   H2O + 2,3-didehydroadipoyl-CoA <-> 3-hydroxyadipyl-CoA  (intracellular)
   Genes: Avi_0597

3. 6-oxohexanoate:NADP oxidoreductase, EC 1.2.1.4, 1.2.1.63
   H2O + NADP(+) + 6-oxohexanoate <-> 2 H(+) + adipate(2-) + NADPH  (intracellular)
   Genes: Avi_3912

4. epsilon-Caprolactone lactonohydrolase, EC 3.1.1.-, 3.1.1.17
   H2O + hexano-6-lactone <-> H(+) + 6-hydroxyhexanoate  (intracellular)
   Genes: Avi_5723

Subsystem: Caprolactam degradation